One subsystem of ST32111_grampos_2022gapclosed (jeremymchacon/comets_protocols), a genome-scale metabolic model of an organism or community that the file does not name: 3 reactions and 1 gene.
The model file names no subsystems; reactions are grouped by the subsystem or pathway that their identifiers have in BiGG, VMH, KEGG or MetaCyc, so a group may be only a fragment of its pathway.

- 149 H2O + Glucomannan (n=600 repeat units, glc beta-1,4 man) → 150 Glucomannan (n=4 repeat units, glc beta-1,4 man) in the extracellular space. Hydrolysis of glucomannan (extracellular), encoded by ST2785554035.
- 99 H2O + Glucomannan (n=600 repeat units, glc beta-1,4 man) → 100 Glucomannan (n=6 repeat units, glc beta-1,4 man) in the extracellular space. Hydrolysis of glucomannan (extracellular), encoded by ST2785554035.
- 124 H2O + Glucomannan (n=600 repeat units, glc beta-1,4 man) → 75 Glucomannan (n=4 repeat units, glc beta-1,4 man) + 50 Glucomannan (n=6 repeat units, glc beta-1,4 man) in the extracellular space. Hydrolysis of glucomannan (extracellular), encoded by ST2785554035.

Subsystem: Mannan Metabolism